Organism: Homo sapiens
Category: Metabolic

Description
A triglyceride (TG, triacylglycerol, TAG, or triacylglyceride) is an ester derived from glycerol and three fatty acids. Triglycerides are the main constituents of body fat in humans and other animals, as well as vegetable fat. They are also present in the blood to enable the bidirectional transference of adipose fat and blood glucose from the liver, and are a major component of human skin oils. (Wikipedia) De novo biosynthesis of triglycerides is also known as the phosphatidic acid pathway, and it is mainly associated with the liver and adipose tissue. All membrane-localized enzymes are coloured dark green in the image. First, dihydroxyacetone phosphate (or glycerone phosphate) from glycolysis is used by the cytosolic enzyme glycerol-3-phosphate dehydrogenase [NAD(+)] to synthesize sn-glycerol 3-phosphate. Second, the mitochondrial outer membrane enzyme glycerol-3-phosphate acyltransferase esterifies an acyl-group to the sn-1 position of sn-glycerol 3-phosphate to form 1-acyl-sn-glycerol 3-phosphate (lysophosphatidic acid or LPA). The next three steps are localized to the endoplasmic reticulum membrane. The enzyme 1-acyl-sn-glycerol-3-phosphate acyltransferase converts LPA into phosphatidic acid (1,2-diacyl-sn-glycerol 3-phosphate) by esterifying an acyl-group to the sn-2 position of the glycerol backbone. Next, magnesium-dependent phosphatidate phosphatase catalyzes the conversion of phosphatidic acid into diacylglycerol. Last, the enzyme diacylglycerol O-acyltransferase synthesizes triacylglycerol from diacylglycerol and a fatty acyl-CoA.

Reactions
1. NADH + Dihydroxyacetone phosphate + Hydrogen Ion => NAD + Glycerol 3-phosphate; catalyst: Glycerol-3-phosphate dehydrogenase [NAD(+)], cytoplasmic (GPD1)
2. Octanoyl-CoA + Glycerol 3-phosphate => Coenzyme A + LPA(8:0/0:0); catalyst: Glycerol-3-phosphate acyltransferase 1, mitochondrial (GPAM)
3. LPA(8:0/0:0) + Eicosanoyl-CoA => Coenzyme A + PA(8:0/20:0); catalyst: 1-acyl-sn-glycerol-3-phosphate acyltransferase alpha (AGPAT1)
4. PA(8:0/20:0) + Water => DG(8:0/20:0/0:0) + Phosphate; catalyst: Phosphatidate phosphatase LPIN1 (LPIN1)
5. DG(8:0/20:0/0:0) + Isododecanoyl-CoA => Coenzyme A + TG(8:0/20:0/i-12:0); catalyst: Diacylglycerol O-acyltransferase 1 (DGAT1)

Linked pathways
Glycolysis via Dihydroxyacetone phosphate

Proteins
Glycerol-3-phosphate acyltransferase 1, mitochondrial (GPAM, Q9HCL2); Glycerol-3-phosphate dehydrogenase [NAD(+)], cytoplasmic (GPD1, P21695); 1-acyl-sn-glycerol-3-phosphate acyltransferase alpha (AGPAT1, Q99943); Diacylglycerol O-acyltransferase 1 (DGAT1, O75907); Phosphatidate phosphatase LPIN1 (LPIN1, Q14693)

Metabolites
Coenzyme A; DG(8:0/20:0/0:0); Dihydroxyacetone phosphate; Eicosanoyl-CoA; Glycerol 3-phosphate; Hydrogen Ion; Isododecanoyl-CoA; LPA(8:0/0:0); NAD; NADH; Octanoyl-CoA; PA(8:0/20:0); Phosphate; TG(8:0/20:0/i-12:0); Water

References
PMID 18238778, PMID 21873652, PMID 16214399, PMID 8944226, PMID 24549054, PMID 7772607, PMID 14702039, PMID 17974005

Pathway: De Novo Triacylglycerol Biosynthesis TG(8:0/20:0/i-12:0) (SMP0037309, PW038212)